recon3d_qflux (kemplab/FBA-pipeline): Linoleate metabolism
Organism: Homo sapiens
33 reactions and 57 genes.

1. Microsomal Epoxide Hydrolase (RE3259C), EC 3.3.2.9
   Water + 9,10-Epoxyoctadecenoic acid (9(10)-EpOME) ⇌ 9,10-Hydroxyoctadec-12(Z)-Enoate  (cytosol)
   Genes: EPHX2
   KEGG R07122

2. Glucuronosyltransferase (RE3261C), EC 2.4.1.17
   Uridine-5'-Diphosphate-Glucuronate + 9,10-Hydroxyoctadec-12(Z)-Enoate → Proton + Uridine Diphosphate + 9-Hydroxy-10-O-D-Glucuronoside-12Z-Octadecenoate  (cytosol)
   Genes: UGT1A1

3. Glucuronosyltransferase (RE3265C), EC 2.4.1.17
   Uridine-5'-Diphosphate-Glucuronate + 9,10-Hydroxyoctadec-12(Z)-Enoate → Proton + Uridine Diphosphate + 10-Hydroxy-Octadec-12Z-Enoate-9-Beta-D-Glucuronide  (cytosol)
   Genes: UGT1A1

4. RE3409 (RE3409C), EC 4.2.1.17
   Oxygen + Linoleate → 11-Hydroperoxyoctadeca-9,12-Dienoic Acid  (cytosol)

5. RE3410C, EC 4.2.1.17
   9,10-12,13-Diepoxy-Octadecanoate → Proton + 12,13-Epoxy-9-Alkoxy-10E-Octadecenoate  (cytosol)

6. RE3408C, EC 3.1.2.2
   Proton + 12,13-Epoxy-9-Alkoxy-10E-Octadecenoate ⇌ Trans-4,5-Epoxy-2(E)-Decenal + Octanoate Radical  (cytosol)

7. HMR_2447, EC 3.1.2.14, 2.3.1.85
   12,13-Epoxy-9-Alkoxy-10E-Octadecenoate + Hydroxide Ion + Ferricytochrome C ⇌ 12,13-Epoxy-9-Hydroperoxy-10E-Octadecenoate + Ferrocytochrome C  (cytosol)

8. HMR_2443, EC 2.3.1.85
   13-L-Hydroperoxylinoleic Acid + Ferricytochrome C ⇌ Proton + 13-Oxy Radical-Octadecadienoate + Ferrocytochrome C  (cytosol)

9. RE3414C, EC 6.2.1.3
   13-Oxy Radical-Octadecadienoate ⇌ Pentyl Radical + 13-Oxo-9Z,11E-Tridecadienoate  (cytosol)

10. RE3415C, EC 1.2.1.3
   13-Oxy Radical-Octadecadienoate ⇌ 12,13-Epoxylinoleic Acid Radical  (cytosol)

11. RE3407C, EC 3.1.2.2
   Oxygen + L-Ascorbate + 12,13-Epoxylinoleic Acid Radical → Monodehydroascorbate + 12,13-Epoxy-9-Hydroperoxy-10E-Octadecenoate  (cytosol)

12. RE3412C, EC 6.2.1.3
   Oxygen + 9,10-12,13-Diepoxy-Octadecanoate → 1-Hydroperoxy-8-Carboxyoctyl 3,4-Epoxynon-(2E)-Enyl Ether  (cytosol)

13. RE3417 (RE3417C), EC 1.2.1.3
   1-Hydroperoxy-8-Carboxyoctyl 3,4-Epoxynon-(2E)-Enyl Ether ⇌ 3 Proton + 3,4-Epoxynonanal + Azelaic Acid  (cytosol)

14. RE3420 (RE3420C), EC 1.2.1.3
   1-Hydroperoxy-8-Carboxyoctyl 3,4-Epoxynon-(2E)-Enyl Ether ⇌ 5 Proton + 4-Oxo-2-Nonenal + Azelaic Acid  (cytosol)

15. RE2346 (RE2346C)
   4-Hydroperoxy-2-Nonenal ⇌ Water + 4-Oxo-2-Nonenal  (cytosol)

16. RE3413 (RE3413C), EC 6.2.1.3
   4-Hydroxy-2-Nonenal ⇌ 3,4-Epoxynonanal  (cytosol)

17. HMR_2437, EC 3.1.2.14, 2.3.1.85
   Oxygen + Linoleate → (10E,12Z)-(9S)-9-Hydroperoxyoctadeca-10,12-Dienoic Acid  (cytosol)

18. Prostaglandin-Endoperoxide Synthase (HMR_2438), EC 1.14.99.1
   Proton + Nicotinamide Adenine Dinucleotide Phosphate - Reduced + (10E,12Z)-(9S)-9-Hydroperoxyoctadeca-10,12-Dienoic Acid ⇌ Water + Nicotinamide Adenine Dinucleotide Phosphate + 9-Hydroxyoctadecadienoate  (cytosol)
   Genes: (PTGS1) or (PTGS2)

19. Linoleate 13S-Lipoxygenase (HMR_2440), EC 1.13.11.12, 1.13.11.33
   Oxygen + Linoleate → Proton + 13-L-Hydroperoxylinoleic Acid  (cytosol)
   Genes: (ALOX15) or (ALOX15B)
   KEGG R03626

20. RE3411 (RE3411C), EC 6.2.1.3
   Water + Proton + 13-L-Hydroperoxylinoleic Acid ⇌ 4-Hydroperoxy-2-Nonenal + Nonanoic Acid  (cytosol)

21. Glutathione Peroxidase (HMR_2441), EC 1.11.1.9
   2 Proton + Nicotinamide Adenine Dinucleotide Phosphate - Reduced + 13-L-Hydroperoxylinoleic Acid → Water + Nicotinamide Adenine Dinucleotide Phosphate + (9Z,11E)-(13S)-13-Hydroxyoctadeca-9,11-Dienoic Acid  (cytosol)
   Genes: (GPX6) or (GPX1) or (GPX2) or (GPX3) or (GPX4) or (GPX5) or (GPX7) or (GPX8)

22. Unspecific Monooxygenase (HMR_2456), EC 1.14.14.1
   Oxygen + Proton + Nicotinamide Adenine Dinucleotide Phosphate - Reduced + Linoleate → Water + Nicotinamide Adenine Dinucleotide Phosphate + 9,10-Epoxyoctadecenoic acid (9(10)-EpOME)  (endoplasmic reticulum)
   Genes: (CYP4F8) or (CYP2U1) or (CYP1A1) or (CYP1A2) or (CYP1B1) or (CYP2A6) or (CYP2A7) or (CYP3A7) or (CYP2A13) or (CYP2B6) or (CYP2C19) or (CYP2C8) or (CYP2C9) or (CYP2C18) or (CYP2D6) or (CYP2E1) or (CYP2F1) or (CYP2J2) or (CYP3A4) or (CYP3A5) or (CYP4B1) or (CYP19A1) or (CYP4Z1) or (CYP4X1) or (CYP2S1) or (CYP4F11) or (CYP3A43) or (CYP4F12)
   KEGG R07055

23. Microsomal Epoxide Hydrolase (RE3259R), EC 3.3.2.9
   Water + 9,10-Epoxyoctadecenoic acid (9(10)-EpOME) ⇌ 9,10-Hydroxyoctadec-12(Z)-Enoate  (endoplasmic reticulum)
   Genes: EPHX1

24. Glucuronosyltransferase (RE3261R), EC 2.4.1.17
   Uridine-5'-Diphosphate-Glucuronate + 9,10-Hydroxyoctadec-12(Z)-Enoate → Proton + Uridine Diphosphate + 9-Hydroxy-10-O-D-Glucuronoside-12Z-Octadecenoate  (endoplasmic reticulum)
   Genes: (UGT2B11) or (UGT2B28) or (UGT1A10) or (UGT1A7) or (UGT1A6) or (UGT1A5) or (UGT1A9) or (UGT1A4) or (UGT1A1) or (UGT1A3) or (UGT2B4) or (UGT2B7) or (UGT2B10) or (UGT2B15) or (UGT2B17)

25. Glucuronosyltransferase (RE3265R), EC 2.4.1.17
   Uridine-5'-Diphosphate-Glucuronate + 9,10-Hydroxyoctadec-12(Z)-Enoate → Proton + Uridine Diphosphate + 10-Hydroxy-Octadec-12Z-Enoate-9-Beta-D-Glucuronide  (endoplasmic reticulum)
   Genes: (UGT2B11) or (UGT2B28) or (UGT1A10) or (UGT1A7) or (UGT1A6) or (UGT1A5) or (UGT1A9) or (UGT1A4) or (UGT1A1) or (UGT1A3) or (UGT2B4) or (UGT2B7) or (UGT2B10) or (UGT2B15) or (UGT2B17)

26. Unspecific Monooxygenase (HMR_2457), EC 1.14.14.1
   Oxygen + Proton + Nicotinamide Adenine Dinucleotide Phosphate - Reduced + Linoleate → Water + Nicotinamide Adenine Dinucleotide Phosphate + (9Z)-12,13-Epoxyoctadecenoic acid (12(13)-EpOME)  (cytosol)
   Genes: (CYP4F8) or (CYP2U1) or (CYP1A1) or (CYP1A2) or (CYP1B1) or (CYP2A6) or (CYP2A7) or (CYP3A7) or (CYP2A13) or (CYP2B6) or (CYP2C19) or (CYP2C8) or (CYP2C9) or (CYP2C18) or (CYP2D6) or (CYP2E1) or (CYP2F1) or (CYP2J2) or (CYP3A4) or (CYP3A5) or (CYP4B1) or (CYP19A1) or (CYP4Z1) or (CYP4X1) or (CYP2S1) or (CYP4F11) or (CYP3A43) or (CYP4F12)
   KEGG R07056

27. Microsomal Epoxide Hydrolase (RE3258C), EC 3.3.2.9
   Water + (9Z)-12,13-Epoxyoctadecenoic acid (12(13)-EpOME) ⇌ 12,13-Hydroxyoctadec-9(Z)-Enoate  (cytosol)
   Genes: EPHX2

28. Glucuronosyltransferase (RE3260C), EC 2.4.1.17
   Uridine-5'-Diphosphate-Glucuronate + 12,13-Hydroxyoctadec-9(Z)-Enoate → Proton + Uridine Diphosphate + 12-Hydroxy-13-O-D-Glucuronoside-Octadec-9Z-Enoate  (cytosol)
   Genes: UGT1A1

29. Glucuronosyltransferase (RE3264C), EC 2.4.1.17
   Uridine-5'-Diphosphate-Glucuronate + 12,13-Hydroxyoctadec-9(Z)-Enoate → Proton + Uridine Diphosphate + 12-O-D-Glucuronoside-13-Hydroxyoctadec-9Z-Enoate  (cytosol)
   Genes: UGT1A1

30. Unspecific Monooxygenase (HMR_2458), EC 1.14.14.1
   Oxygen + Proton + Nicotinamide Adenine Dinucleotide Phosphate - Reduced + Linoleate → Water + Nicotinamide Adenine Dinucleotide Phosphate + (9Z)-12,13-Epoxyoctadecenoic acid (12(13)-EpOME)  (endoplasmic reticulum)
   Genes: (CYP4F8) or (CYP2U1) or (CYP1A1) or (CYP1A2) or (CYP1B1) or (CYP2A6) or (CYP2A7) or (CYP3A7) or (CYP2A13) or (CYP2B6) or (CYP2C19) or (CYP2C8) or (CYP2C9) or (CYP2C18) or (CYP2D6) or (CYP2E1) or (CYP2F1) or (CYP2J2) or (CYP3A4) or (CYP3A5) or (CYP4B1) or (CYP19A1) or (CYP4Z1) or (CYP4X1) or (CYP2S1) or (CYP4F11) or (CYP3A43) or (CYP4F12)
   KEGG R07056

31. Microsomal Epoxide Hydrolase (RE3258R), EC 3.3.2.9
   Water + (9Z)-12,13-Epoxyoctadecenoic acid (12(13)-EpOME) ⇌ 12,13-Hydroxyoctadec-9(Z)-Enoate  (endoplasmic reticulum)
   Genes: EPHX1

32. Glucuronosyltransferase (RE3260R), EC 2.4.1.17
   Uridine-5'-Diphosphate-Glucuronate + 12,13-Hydroxyoctadec-9(Z)-Enoate → Proton + Uridine Diphosphate + 12-Hydroxy-13-O-D-Glucuronoside-Octadec-9Z-Enoate  (endoplasmic reticulum)
   Genes: (UGT2B11) or (UGT2B28) or (UGT1A10) or (UGT1A7) or (UGT1A6) or (UGT1A5) or (UGT1A9) or (UGT1A4) or (UGT1A1) or (UGT1A3) or (UGT2B4) or (UGT2B7) or (UGT2B10) or (UGT2B15) or (UGT2B17)

33. Glucuronosyltransferase (RE3264R), EC 2.4.1.17
   Uridine-5'-Diphosphate-Glucuronate + 12,13-Hydroxyoctadec-9(Z)-Enoate → Proton + Uridine Diphosphate + 12-O-D-Glucuronoside-13-Hydroxyoctadec-9Z-Enoate  (endoplasmic reticulum)
   Genes: (UGT2B11) or (UGT2B28) or (UGT1A10) or (UGT1A7) or (UGT1A6) or (UGT1A5) or (UGT1A9) or (UGT1A4) or (UGT1A1) or (UGT1A3) or (UGT2B4) or (UGT2B7) or (UGT2B10) or (UGT2B15) or (UGT2B17)